Starch and sucrose metabolism in Streptococcus agalactiae BSU96
Subsystem of AGORA2 Streptococcus agalactiae BSU96, a genome-scale metabolic model of Streptococcus agalactiae BSU96, version 2.01. It holds 19 reactions and 13 genes.

- H2O + Sucrose 6-phosphate -> D-Fructose + D-Glucose 6-phosphate in the cytosol. beta-fructofuranosidase (EC 3.2.1.26), no gene assigned.
- ADP alpha-D-glucoside(2-) -> ADP + Glycogen + H+ in the cytosol. glycogen synthase (ADPGlc) (EC 2.4.1.21), encoded by SAG0105_RS120240.
- Glycogen + phosphate -> D-Glucose 1-phosphate in the cytosol. glycogen phosphorylase, encoded by SAG0105_RS120925 or glgP [WP_000197731.1].
- 3-Phospho-D-glyceroyl phosphate + D-Glucose 1-phosphate -> 3-Phospho-D-glycerate + Alpha-D-Glucose 1,6-bisphosphate in the cytosol. 3 phospho D glyceroyl phosphate alpha D glucose 1 phosphate 6 phosphotransferase, encoded by SAG0105_RS111810 or WP_000820830.1.
- 2 D-Glucose 1-phosphate + H+ -> Alpha-D-Glucose 1,6-bisphosphate + D-glucose in the cytosol. D Glucose 1 phosphate D glucose 1 phosphate 6 phosphotransferase irreversible, encoded by WP_001062640.1.
- 2 Sucrose <-> 1F-beta-D-Fructosylsucrose + D-glucose in the cytosol. Sucrose:sucrose 1F-beta-D-fructosyltransferase, encoded by SAG0105_RS116355 or WP_000276178.1.
- maltopentaose + phosphate <-> D-Glucose 1-phosphate + Maltotetraose in the cytosol. Maltodextrin phosphorylase (maltopentaose) (EC 2.4.1.1), encoded by glgP [WP_000197731.1] or SAG0105_RS120925.
- Maltohexaose + phosphate <-> D-Glucose 1-phosphate + maltopentaose in the cytosol. Maltodextrin phosphorylase (maltohexaose) (EC 2.4.1.1), encoded by glgP [WP_000197731.1] or SAG0105_RS120925.
- maltoheptaose + phosphate <-> D-Glucose 1-phosphate + Maltohexaose in the cytosol. Maltodextrin phosphorylase (maltoheptaose) (EC 2.4.1.1), encoded by glgP [WP_000197731.1] or SAG0105_RS120925.
- Maltose + Maltohexaose -> D-glucose + maltoheptaose in the cytosol. Amylomaltase (maltohexaose) (EC 2.4.1.25), encoded by SAG0105_RS120920.
- Maltose + maltopentaose -> D-glucose + Maltohexaose in the cytosol. Amylomaltase (maltopentaose) (EC 2.4.1.25), encoded by SAG0105_RS120920.
- Maltose + Maltotetraose -> D-glucose + maltopentaose in the cytosol. Amylomaltase (maltotetraose) (EC 2.4.1.25), encoded by SAG0105_RS120920.
- H2O + Maltose 6-phosphate -> D-Glucose 6-phosphate + D-glucose in the cytosol. maltose-6-phosphate hydrolase (EC 3.2.1.122), no gene assigned.
- H2O + maltotriose -> D-glucose + Maltose in the cytosol. Maltodextrin Glucosidase (Maltotriose) (EC 3.2.1.20), no gene assigned.
- Maltose + maltotriose -> D-glucose + Maltotetraose in the cytosol. Amylomaltase (maltotriose) (EC 2.4.1.25), encoded by SAG0105_RS120920.
- Acetyl-CoA + Maltose <-> Acetyl-maltose + CoA in the cytosol. maltose O-acetyltransferase (EC 2.3.1.79), encoded by SAG0105_RS112245.
- 399 H2O + pullulan (n=1200 repeat units, alpha-1,4 and alph-1,6 bounds) -> 400 maltotriose in the extracellular space. pullulane hydrolysis by alpha-1,6 pullulanase and alpha-amylase (EC 3.2.1.41), no gene assigned.
- H2O + alpha,alpha-Trehalose 6-phosphate -> D-Glucose 6-phosphate + D-glucose in the cytosol. trehalose-6-phosphate hydrolase (EC 3.2.1.93), encoded by SAG0105_RS117930.
- H2O + Trehalose -> 2 D-glucose in the cytosol. Alpha, Alpha-Trehalase (EC 3.2.1.28), encoded by WP_000966715.1 or SAG0105_RS115345.